A KEGG organism pathway
Organism: Escherichia coli O157:H7 EC4115 (EHEC) (Prokaryotes > Bacteria > Enterobacteria > Escherichia)
Derived from the reference map by orthology, which does not show that the pathway is active here.

## Reaction sequence 1
Step 1: Chorismate <=> Isochorismate (R01717, EC 5.4.4.2). Catalysed by isochorismate synthase: entC (ECH74115_0678); menaquinone-specific isochorismate synthase: menF (ECH74115_3407).
Step 2: Isochorismate => 2-Succinyl-5-enolpyruvyl-6-hydroxy-3-cyclohexene-1-carboxylate. Isochorismate + 2-Oxoglutarate <=> 2-Succinyl-5-enolpyruvyl-6-hydroxy-3-cyclohexene-1-carboxylate + CO2 (R08165, EC 2.2.1.9). Catalysed by 2-succinyl-5-enolpyruvyl-6-hydroxy-3-cyclohexene-1-carboxylate synthase: menD (ECH74115_3406).
Step 3: 2-Succinyl-5-enolpyruvyl-6-hydroxy-3-cyclohexene-1-carboxylate => (1R,6R)-6-Hydroxy-2-succinylcyclohexa-2,4-diene-1-carboxylate. 2-Succinyl-5-enolpyruvyl-6-hydroxy-3-cyclohexene-1-carboxylate <=> (1R,6R)-6-Hydroxy-2-succinylcyclohexa-2,4-diene-1-carboxylate + Pyruvate (R08166, EC 4.2.99.20). Catalysed by 2-succinyl-6-hydroxy-2,4-cyclohexadiene-1-carboxylate synthase: ECH74115_3405.
Step 4: (1R,6R)-6-Hydroxy-2-succinylcyclohexa-2,4-diene-1-carboxylate => 2-Succinylbenzoate. 2-Succinylbenzoate + H2O <=> (1R,6R)-6-Hydroxy-2-succinylcyclohexa-2,4-diene-1-carboxylate (R04031, EC 4.2.1.113). Catalysed by o-succinylbenzoate synthase: menC (ECH74115_3403).
Step 5: 2-Succinylbenzoate => 2-Succinylbenzoyl-CoA. ATP + 2-Succinylbenzoate + CoA <=> AMP + Diphosphate + 2-Succinylbenzoyl-CoA (R04030, EC 6.2.1.26). Catalysed by o-succinylbenzoate---CoA ligase: menE (ECH74115_3402).
Step 6: 2-Succinylbenzoyl-CoA <=> 1,4-Dihydroxy-2-naphthoyl-CoA. 2-Succinylbenzoyl-CoA <=> 1,4-Dihydroxy-2-naphthoyl-CoA + H2O (R07263, EC 4.1.3.36). Catalysed by naphthoate synthase: menB (ECH74115_3404).
Step 7: 1,4-Dihydroxy-2-naphthoyl-CoA => 1,4-Dihydroxy-2-naphthoate. 1,4-Dihydroxy-2-naphthoyl-CoA + H2O <=> 1,4-Dihydroxy-2-naphthoate + CoA (R07262, EC 3.1.2.28). Catalysed by 1,4-dihydroxy-2-naphthoyl-CoA hydrolase: ydiL (ECH74115_2401).
Step 8: 1,4-Dihydroxy-2-naphthoate + all-trans-Polyprenyl diphosphate => Demethylmenaquinol. all-trans-Polyprenyl diphosphate + 1,4-Dihydroxy-2-naphthoate <=> Demethylmenaquinol + Diphosphate + CO2 (R10757, EC 2.5.1.74). Catalysed by 1,4-dihydroxy-2-naphthoate polyprenyltransferase: menA (ECH74115_5387).
Step 9: Demethylmenaquinol => Menaquinol. Demethylmenaquinol + S-Adenosyl-L-methionine <=> Menaquinol + S-Adenosyl-L-homocysteine (R09736, EC 2.1.1.163). Catalysed by demethylmenaquinone methyltransferase / 2-methoxy-6-polyprenyl-1,4-benzoquinol methylase: ubiE (ECH74115_5274).

## Reaction sequence 2
Step 1: Chorismate <=> 4-Hydroxybenzoate. 4-Hydroxybenzoate + Pyruvate <=> Chorismate (R01302, EC 4.1.3.40). Catalysed by chorismate lyase: ubiC (ECH74115_5520).
Step 2: 4-Hydroxybenzoate + all-trans-Polyprenyl diphosphate => 4-Hydroxy-3-polyprenylbenzoate. all-trans-Polyprenyl diphosphate + 4-Hydroxybenzoate <=> 4-Hydroxy-3-polyprenylbenzoate + Diphosphate (R05000, EC 2.5.1.39). Catalysed by 4-hydroxybenzoate polyprenyltransferase: ubiA (ECH74115_5521).
Step 3: 4-Hydroxy-3-polyprenylbenzoate => 2-Polyprenylphenol. 2-Polyprenylphenol + CO2 <=> 4-Hydroxy-3-polyprenylbenzoate (R04985, EC 4.1.1.98). Catalysed by 4-hydroxy-3-polyprenylbenzoate decarboxylase: ubiD (ECH74115_5282); flavin prenyltransferase: ubiX (ECH74115_3451), kpdB (ECH74115_3990).
Step 4: 2-Polyprenylphenol => 2-Polyprenyl-6-hydroxyphenol. 2-Polyprenylphenol + NADPH + H+ + Oxygen <=> 2-Polyprenyl-6-hydroxyphenol + NADP+ + H2O (R08768, EC 1.14.13.240). Catalysed by 2-polyprenylphenol 6-hydroxylase: ECH74115_4199.
Step 5: 2-Polyprenyl-6-hydroxyphenol => 2-Polyprenyl-6-methoxyphenol. 2-Polyprenyl-6-hydroxyphenol + S-Adenosyl-L-methionine <=> 2-Polyprenyl-6-methoxyphenol + S-Adenosyl-L-homocysteine (R08769, EC 2.1.1.222). Catalysed by 2-polyprenyl-6-hydroxyphenyl methylase / 3-demethylubiquinone-9 3-methyltransferase: ubiG (ECH74115_3366).
Step 6: 2-Polyprenyl-6-methoxyphenol => 2-Methoxy-6-all-trans-polyprenyl-1,4-benzoquinol. 2-Polyprenyl-6-methoxyphenol + Oxygen <=> 2-Methoxy-6-all-trans-polyprenyl-1,4-benzoquinol + H2O (R12658, EC 1.14.13.-). Catalysed by 2-octaprenyl-6-methoxyphenol hydroxylase: ubiH (ECH74115_4200).
Step 7: 2-Methoxy-6-all-trans-polyprenyl-1,4-benzoquinol => 5-Methoxy-2-methyl-3-(all-trans-polyprenyl)benzene-1,4-diol. S-Adenosyl-L-methionine + 2-Methoxy-6-all-trans-polyprenyl-1,4-benzoquinol <=> S-Adenosyl-L-homocysteine + 5-Methoxy-2-methyl-3-(all-trans-polyprenyl)benzene-1,4-diol (R09737, EC 2.1.1.201). Catalysed by demethylmenaquinone methyltransferase / 2-methoxy-6-polyprenyl-1,4-benzoquinol methylase: ubiE.
Step 8: 5-Methoxy-2-methyl-3-(all-trans-polyprenyl)benzene-1,4-diol => 3-Demethylubiquinol. 5-Methoxy-2-methyl-3-(all-trans-polyprenyl)benzene-1,4-diol + Reduced acceptor + Oxygen <=> 3-Demethylubiquinol + Acceptor + H2O (R12067, EC 1.14.99.60). Catalysed by 3-demethoxyubiquinol 3-hydroxylase: ubiF (ECH74115_0756).
Step 9: 3-Demethylubiquinol => Ubiquinol. S-Adenosyl-L-methionine + 3-Demethylubiquinol <=> S-Adenosyl-L-homocysteine + Ubiquinol (R12657, EC 2.1.1.64). Catalysed by 2-polyprenyl-6-hydroxyphenyl methylase / 3-demethylubiquinone-9 3-methyltransferase: ubiG.

## Further reactions
  Phylloquinone => Phylloquinol. Phylloquinone + NADH + H+ <=> Phylloquinol + NAD+ (R03816, EC 1.6.5.2). Catalysed by NAD(P)H dehydrogenase (quinone): wrbA (ECH74115_1242); NAD(P)H dehydrogenase (quinone): ECH74115_5728.
  Links 2-Polyprenyl-3-methyl-6-methoxy-1,4-benzoquinone and 2-Polyprenyl-3-methyl-5-hydroxy-6-methoxy-1,4-benzoquinone. 2-Polyprenyl-3-methyl-6-methoxy-1,4-benzoquinone + Reduced acceptor + Oxygen <=> 2-Polyprenyl-3-methyl-5-hydroxy-6-methoxy-1,4-benzoquinone + Acceptor + H2O (R08775, EC 1.14.13.-). Catalysed by 3-demethoxyubiquinol 3-hydroxylase: ubiF.
  Menaquinone => Menaquinol. Menaquinone + H+ + NADH <=> Menaquinol + NAD+ (R02964, EC 1.6.5.2). Catalysed by NAD(P)H dehydrogenase (quinone): wrbA; NAD(P)H dehydrogenase (quinone): ECH74115_5728.
  2-Polyprenyl-6-methoxyphenol + Oxygen <=> 2-Polyprenyl-6-methoxy-1,4-benzoquinone + H2O (R08773, EC 1.14.13.-). Catalysed by 2-octaprenyl-6-methoxyphenol hydroxylase: ubiH.
  2-Polyprenyl-6-methoxy-1,4-benzoquinone + S-Adenosyl-L-methionine <=> 2-Polyprenyl-3-methyl-6-methoxy-1,4-benzoquinone + S-Adenosyl-L-homocysteine (R08774). Catalysed by demethylmenaquinone methyltransferase / 2-methoxy-6-polyprenyl-1,4-benzoquinol methylase: ubiE.

## Compounds on the reference map, across all species
L-Tyrosine; 4-Hydroxybenzoate; p-Coumaroyl-CoA; Chorismate; Geranyl diphosphate; Geranylgeranyl diphosphate; Ubiquinol; trans-Cinnamate; Homogentisate; 4-Coumarate; Menaquinone; Isochorismate; 3-(4-Hydroxyphenyl)pyruvate; Phylloquinone; alpha-Tocopherol; gamma-Tocopherol; 2-Succinylbenzoate; 4-Hydroxybenzoyl-CoA; 2-Succinylbenzoyl-CoA; Phylloquinol; 1,4-Dihydroxy-2-naphthoate; (R)-3-(4-Hydroxyphenyl)lactate; 4-(beta-D-Glucosyloxy)benzoate; all-trans-Nonaprenyl diphosphate; Phytyl diphosphate; 2-Polyprenylphenol; (1R,6R)-6-Hydroxy-2-succinylcyclohexa-2,4-diene-1-carboxylate; Menaquinol; all-trans-Polyprenyl diphosphate; 4-Hydroxy-3-polyprenylbenzoate; Vitamin K1 epoxide; Spirodilactone; Geranylhydroquinone; 2-Phytyl-1,4-naphthoquinone; delta-Tocopherol; beta-Tocopherol; alpha-Tocotrienol; beta-Tocotrienol; gamma-Tocotrienol; delta-Tocotrienol; 1,4-Dihydroxy-2-naphthoyl-CoA; 2-Methyl-6-phytylquinol; 2,3-Dimethyl-5-phytylquinol; 2-Succinyl-5-enolpyruvyl-6-hydroxy-3-cyclohexene-1-carboxylate; Plastoquinol-9; Futalosine; Dehypoxanthine futalosine; Cyclic dehypoxanthine futalosine; 1,4-Dihydroxy-6-naphthoate; Shikonin; 2-Polyprenyl-6-hydroxyphenol; 2-Polyprenyl-6-methoxyphenol; 3,4-Dihydroxy-5-polyprenylbenzoate; 3-Methoxy-4-hydroxy-5-polyprenylbenzoate; 2-Methyl-6-solanyl-1,4-benzoquinol; Geranyl-hydroxybenzoate; 3''-Hydroxy-geranylhydroquinone; Deoxyshikonin; Dihydroechinofuran; Dihydroshikonofuran; Demethylmenaquinol; 2-Methoxy-6-all-trans-polyprenyl-1,4-benzoquinol; 5-Methoxy-2-methyl-3-(all-trans-polyprenyl)benzene-1,4-diol; 2,3-Epoxymenaquinone; 6-Geranylgeranyl-2-methylbenzene-1,4-diol; 6-Geranylgeranyl-2,3-dimethylbenzene-1,4-diol; 3-[(1-Carboxyvinyl)oxy]benzoate; 6-Amino-6-deoxyfutalosine; Demethylphylloquinol; 3-Demethylubiquinol; 2-Carboxy-1,4-naphthoquinone

Name of this pathway: Ubiquinone and other terpenoid-quinone biosynthesis - Escherichia coli O157:H7 EC4115 (EHEC)
KEGG pathway ecf00130
Class: Metabolism > Metabolism of cofactors and vitamins

Ubiquinone (UQ), also called coenzyme Q, and plastoquinone (PQ) are electron carriers in oxidative phosphorylation and photosynthesis, respectively. The quinoid nucleus of ubiquinone is derived from the shikimate pathway; 4-hydroxybenzoate is directly formed from chorismate in bacteria, while it can be formed from either chorismate or tyrosine in yeast. The following biosynthesis of terpenoid moiety involves reactions of prenylation, decarboxylation, and three hydroxylations alternating with three methylations. The order of these reactions are somewhat different between bacteria and yeast. Phylloquinone (vitamin K1), menaquinone (vitamin K2), and tocopherol (vitamin E) are fat-soluble vitamins. Phylloquinone is a compound present in all photosynthetic plants serving as a cofactor for photosystem I-mediated electron transport. Menaquinone is an obligatory component of the electron-transfer pathway in bacteria.

## Modules complete in this genome
  Menaquinone biosynthesis, chorismate (+ polyprenyl-PP) => menaquinol (M00116)
  Ubiquinone biosynthesis, prokaryotes, chorismate (+ polyprenyl-PP) => ubiquinol (M00117)
  Ubiquinone biosynthesis, O2-independent, prokaryotes, chorismate (+ polyprenyl-PP) => ubiquinol (M00989)

## Related pathways
  Oxidative phosphorylation; Phenylalanine, tyrosine and tryptophan biosynthesis; Terpenoid backbone biosynthesis
